Pathway: Sulfur cycle - Alistipes finegoldii
KEGG pathway afd01320
Organism: Alistipes finegoldii (Prokaryotes > Bacteria > Bacteroidota > Alistipes)
Derived from the reference map by orthology, which does not show that the pathway is active here.
Class: Pathway map

[Reactions]
- 3'-Phosphoadenylyl sulfate => Sulfite. Thioredoxin + 3'-Phosphoadenylyl sulfate <=> Thioredoxin disulfide + Sulfite + Adenosine 3',5'-bisphosphate (R02021, EC 1.8.4.8). Catalysed by phosphoadenosine phosphosulfate reductase: Alfi_2693.
